Amino sugar and nucleotide sugar metabolism in Corynebacterium deserti GIMN1.010
Subsystem of KBase model GCF_001277995.1, a genome-scale metabolic model of Corynebacterium deserti GIMN1.010. It holds 10 reactions and 10 genes.
The model file names no subsystems; reactions are grouped by the subsystem or pathway that their identifiers have in BiGG, VMH, KEGG or MetaCyc, so a group may be only a fragment of its pathway.

- ATP + N-Acetyl-D-mannosamine ⇌ ADP + H+ + N-Acetylmannosamine 6-phosphate in the cytosol. ATP:N-acyl-D-mannosamine 6-phosphotransferase (EC 2.7.1.60), encoded by CDES_RS11575.
- N-Acetyl-D-glucosamine 6-phosphate ⇌ N-Acetylmannosamine 6-phosphate in the cytosol. N-Acetyl-D-glucosamine 6-phosphate 2-epimerase (EC 5.1.3.9), encoded by CDES_RS11580.
- NADP + UDP-MurNAc ⇌ NADPH + H+ + UDP-N-acetylglucosamine enolpyruvate in the cytosol. UDP-N-acetylmuramate:NADP+ oxidoreductase (EC 1.1.1.158, 1.3.1.98), encoded by CDES_RS02105.
- UDP-N-acetylglucosamine + Phosphoenolpyruvate ⇌ Phosphate + UDP-N-acetylglucosamine enolpyruvate in the cytosol. Phosphoenolpyruvate:UDP-N-acetyl-D-glucosamine 1-carboxyvinyl-transferase (EC 2.5.1.7), encoded by CDES_RS11145.
- H2O + Chitobiose → 2 N-Acetyl-D-glucosamine in the cytosol. chitobiose N-acetylglucosaminohydrolase (EC 3.2.1.52), encoded by CDES_RS12345.
- Acetyl-CoA + D-Glucosamine1-phosphate → CoA + H+ + N-Acetyl-D-glucosamine1-phosphate in the cytosol. Acetyl-CoA:D-glucosamine-1-phosphate N-acetyltransferase (EC 2.3.1.157), encoded by CDES_RS04510.
- UTP + N-Acetyl-D-glucosamine1-phosphate ⇌ PPi + UDP-N-acetylglucosamine in the cytosol. UTP:N-acetyl-alpha-D-glucosamine-1-phosphate uridylyltransferase (EC 2.7.7.23), encoded by CDES_RS04510.
- UDP-N-acetylglucosamine ⇌ UDP-N-acetyl-D-galactosamine in the cytosol. UDP-N-acetyl-D-glucosamine 4-epimerase (EC 5.1.3.2, 5.1.3.7), encoded by CDES_RS08250 and CDES_RS01650.
- D-Glucosamine1-phosphate ⇌ D-Glucosamine phosphate in the cytosol. D-Glucosamine 1-phosphate 1,6-phosphomutase (EC 5.4.2.10), encoded by CDES_RS02905.
- H2O + D-Glucosamine phosphate → NH3 + D-fructose-6-phosphate in the cytosol. D-glucosamine-6-phosphate aminohydrolase (ketol isomerizing) (EC 3.5.99.6), encoded by CDES_RS11560.

Genes: CDES_RS08250, CDES_RS01650, CDES_RS11575, CDES_RS11560, CDES_RS11580, CDES_RS02105, CDES_RS11145, CDES_RS12345, CDES_RS04510, CDES_RS02905